Citrate cycle (TCA cycle) in Veillonella parvula (strain ATCC 10790 / DSM 2008 / JCM 12972 / Te3)
Subsystem of Path2Models BMID000000141083, a genome-scale metabolic model of Veillonella parvula (strain ATCC 10790 / DSM 2008 / JCM 12972 / Te3). It holds 20 reactions and 24 genes.
The model assigns no subsystems; reactions are grouped by the KEGG pathway of their KEGG reaction, so a group may be only a fragment of its pathway. Arrows are two-way because the pipeline did not curate directions.

1. Succinate:ubiquinone oxidoreductase (MNXR35686_i), EC 1.3.5.1
   succinate(2-) + Ubiquinone ⇌ Ubiquinol + fumarate(2-)  (intracellular)
   Genes: Vpar_1704 or Vpar_1705

2. (S)-malate hydro-lyase (fumarate-forming) (MNXR2338_i), EC 4.2.1.2
   H2O + fumarate(2-) ⇌ (S)-malate  (intracellular)
   Genes: Vpar_1528 or Vpar_1529 or Vpar_1657 or MetaCyc_GHOS_1558_MONOMER

3. (S)-malate:NAD+ oxidoreductase (MNXR3464_i), EC 1.1.1.299, 1.1.1.37, 1.1.1.38
   H(+) + NADH(2-) + oxaloacetate ⇌ NAD(+) + (S)-malate  (intracellular)

4. enzyme N6-(dihydrolipoyl)lysine:NAD+ oxidoreductase (MNXR60456_i), EC 1.8.1.4
   H(+) + NADH(2-) + Enzyme N6-(lipoyl)lysine ⇌ dihydrolipoylprotein + NAD(+)  (intracellular)
   Genes: Vpar_0470 or Vpar_1460 or Vpar_1461

5. succinyl-CoA:enzyme N6-(dihydrolipoyl)lysine S-succinyltransferase (MNXR15076_i), EC 2.3.1.61
   dihydrolipoylprotein + succinyl-CoA(5-) ⇌ CoA + [Dihydrolipoyllysine-residue succinyltransferase] S-succinyldihydrolipoyllysine  (intracellular)
   Genes: Vpar_0470 or Vpar_1460 or Vpar_1461

6. R03316 (MNXR59473_i), EC 1.2.4.2
   [Dihydrolipoyllysine-residue succinyltransferase] S-succinyldihydrolipoyllysine + Thiamine diphosphate ⇌ 3-Carboxy-1-hydroxypropyl-ThPP + Enzyme N6-(lipoyl)lysine  (intracellular)
   Genes: Vpar_0470 or Vpar_1460 or Vpar_1461

7. R00621 (MNXR59171_i), EC 1.2.4.2
   2 H(+) + 2-oxoglutarate + Thiamine diphosphate ⇌ CO(2) + 3-Carboxy-1-hydroxypropyl-ThPP  (intracellular)
   Genes: Vpar_0470 or Vpar_1460 or Vpar_1461

8. ATP:oxaloacetate carboxy-lyase (transphosphorylating;phosphoenolpyruvate-forming) (MNXR4383_i), EC 4.1.1.49
   CO(2) + ADP + phosphoenolpyruvate ⇌ ATP + oxaloacetate  (intracellular)
   Genes: Vpar_0207 or MetaCyc_GHOS_211_MONOMER

9. Pyruvate:carbon-dioxide ligase (ADP-forming) (MNXR4112_i), EC 6.4.1.1
   pyruvate + ATP + bicarbonate ⇌ H(+) + oxaloacetate + ADP + phosphate  (intracellular)
   Genes: Vpar_0752 or Vpar_0396 or MetaCyc_GHOS_773_MONOMER

10. GTP:oxaloacetate carboxy-lyase (adding GTP;phosphoenolpyruvate-forming) (MNXR55831_i), EC 4.1.1.32
   H(+) + oxaloacetate + GTP ⇌ CO(2) + GDP(2-) + phosphoenolpyruvate  (intracellular)
   Genes: Vpar_0207 or MetaCyc_GHOS_211_MONOMER

11. 2-oxoglutarate:ferredoxin oxidoreductase (decarboxylating) (MNXR3972_i), EC 1.2.7.3
   2 H(+) + CO(2) + 2 reduced ferredoxin + succinyl-CoA(5-) ⇌ CoA + 2 oxidized ferredoxin + 2-oxoglutarate  (intracellular)
   Genes: Vpar_1460 or Vpar_1461 or Vpar_0470

12. oxalosuccinate carboxy-lyase (2-oxoglutarate-forming) (MNXR5404_i), EC 1.1.1.41, 1.1.1.42, 4.1.1.-
   H(+) + oxalatosuccinate(3-) ⇌ CO(2) + 2-oxoglutarate  (intracellular)

13. pyruvate:thiamin diphosphate acetaldehydetransferase (decarboxylating) (MNXR59103_i), EC 1.2.4.1, 2.2.1.6, 4.1.1.1
   H(+) + H(+) + pyruvate + Thiamine diphosphate ⇌ CO(2) + 2-Hydroxyethyl-ThPP  (intracellular)
   Genes: Vpar_1438 or Vpar_1439 or Vpar_0470

14. R03270 (MNXR59470_i), EC 1.2.4.1
   H(+) + [Dihydrolipoyllysine-residue acetyltransferase] S-acetyldihydrolipoyllysine + Thiamine diphosphate ⇌ 2-Hydroxyethyl-ThPP + Enzyme N6-(lipoyl)lysine  (intracellular)
   Genes: Vpar_0470

15. pyruvate:ferredoxin 2-oxidoreductase (CoA-acetylating) (MNXR56605_i), EC 1.2.7.-, 1.2.7.1
   H(+) + CO(2) + reduced ferredoxin + acetyl-CoA(4-) ⇌ CoA + oxidized ferredoxin + pyruvate  (intracellular)
   Genes: Vpar_0255 or Vpar_0470 or Vpar_1390 or MetaCyc_GHOS_1435_MONOMER or MetaCyc_GHOS_1514_MONOMER

16. ITP:oxaloacetate carboxy-lyase (adding ITP; phosphoenolpyruvate-forming) (MNXR57656_i), EC 4.1.1.32, 4.1.1.49
   H(+) + CO(2) + phosphoenolpyruvate + IDP ⇌ ITP(3-) + oxaloacetate  (intracellular)
   Genes: Vpar_0207

17. acetyl-CoA:oxaloacetate C-acetyltransferase (thioester-hydrolysing) (MNXR1298_i), EC 2.3.3.1, 2.3.3.3, 4.1.3.7
   H2O + acetyl-CoA(4-) + oxaloacetate ⇌ H(+) + CoA + citrate  (intracellular)
   Genes: Vpar_1399 or Vpar_1400 or Vpar_1401

18. acetyl-CoA:oxaloacetate C-acetyltransferase [(pro-S)-carboxymethyl-forming, ADP-phosphorylating] (MNXR389_i), EC 2.3.3.8, 4.1.3.6
   CoA + citrate + ATP ⇌ acetyl-CoA(4-) + oxaloacetate + ADP + phosphate  (intracellular)
   Genes: Vpar_1399 or Vpar_1400 or Vpar_1401

19. acetyl-CoA:enzyme N6-(dihydrolipoyl)lysine S-acetyltransferase (MNXR15075_i), EC 2.3.1.12
   dihydrolipoylprotein + acetyl-CoA(4-) ⇌ CoA + [Dihydrolipoyllysine-residue acetyltransferase] S-acetyldihydrolipoyllysine  (intracellular)
   Genes: Vpar_0470

20. citrate hydro-lyase (cis-aconitate-forming) (MNXR443_i), EC 4.2.1.3, 4.2.1.4
   H2O + cis-aconitate(3-) ⇌ citrate  (intracellular)
   Genes: MetaCyc_GHOS_98_MONOMER

Genes: Vpar_0470, Vpar_1460, Vpar_1461, Vpar_0207, MetaCyc_GHOS_211_MONOMER, Vpar_1528, Vpar_1529, Vpar_1657, MetaCyc_GHOS_1558_MONOMER, Vpar_0752, Vpar_0396, MetaCyc_GHOS_773_MONOMER, Vpar_1438, Vpar_1439, Vpar_0255, Vpar_1390, MetaCyc_GHOS_1435_MONOMER, MetaCyc_GHOS_1514_MONOMER, Vpar_1704, Vpar_1705, Vpar_1399, Vpar_1400, Vpar_1401, MetaCyc_GHOS_98_MONOMER